AGORA 1.03 Stenotrophomonas maltophilia D457: ROS detoxification
Organism: Stenotrophomonas maltophilia D457
3 reactions and 12 genes.

1. Superoxide Dismutase, EC 1.15.1.1
   2 proton + 2 superoxide → Hydrogen peroxide + O2  (cytosol)
   Genes: (g.25005.CDS.2635 or g.25005.CDS.2721) or g.25005.CDS.1277 or g.25005.CDS.182 or g.25005.CDS.773

2. hydrogen peroxide reductase (thioredoxin), EC 1.11.1.15, 1.11.1.16
   Hydrogen peroxide + Reduced thioredoxin → 2 Water + Oxidized thioredoxin  (cytosol)
   Genes: g.25005.CDS.3700 or g.25005.CDS.2434 or g.25005.CDS.378 or g.25005.CDS.2118

3. Hydrogen-Peroxide:Hydrogen-Peroxide Oxidoreductase Ec:1.11.1.6
   2 Hydrogen peroxide → 2 Water + O2  (cytosol)
   Genes: (g.25005.CDS.1526 or g.25005.CDS.537 or g.25005.CDS.3340) or (g.25005.CDS.537 or g.25005.CDS.3340 or g.25005.CDS.1526)